O-glycan degradation in Bacteroides caccae ATCC 43185
Subsystem of AGORA2 Bacteroides caccae ATCC 43185, a genome-scale metabolic model of Bacteroides caccae ATCC 43185, version 2.01. It holds 15 reactions.

1. Beta-galactosidase, mucin-type O-glycans, extracellular, periplasmatic (GALASE_OGLYCAN1epp)
   F1alpha + H2O => Core 6 + D-Galactose  (periplasm)

2. N-acetylglucosaminidase, mucin-type O-glycans, extracellular, periplasmatic (GLCNACASE_OGLYCAN1epp)
   Core 6 + H2O => Tn antigen + N-acetyl-D-glucosamine  (periplasm)

3. N-acetylgalactosaminidase, mucin-type O-glycans, extracellular, periplasmatic (GALNACASE_OGLYCAN1epp)
   Tn antigen + H2O => protein-linked serine or threonine residue (O-glycosylation site) + N-acetyl-D-galactosamine  (periplasm)

4. Beta-galactosidase, mucin-type O-glycans, extracellular, periplasmatic (GALASE_OGLYCAN3epp)
   Core 8 + H2O => Tn antigen + D-Galactose  (periplasm)

5. N-acetylgalactosaminidase, mucin-type O-glycans, extracellular, periplasmatic (GALNACASE_OGLYCAN2epp)
   Core 5 + H2O => Tn antigen + N-acetyl-D-galactosamine  (periplasm)

6. N-acetylgalactosaminidase, mucin-type O-glycans, extracellular, periplasmatic (GALNACASE_OGLYCAN3epp)
   Core 7 + H2O => Tn antigen + N-acetyl-D-galactosamine  (periplasm)

7. N-acetylglucosaminidase, mucin-type O-glycans, extracellular, periplasmatic (GLCNACASE_OGLYCAN2epp)
   GlcNAc-alpha-1,4-Core 2 + H2O => N-acetyl-D-glucosamine + Core 2  (periplasm)

8. N-acetylglucosaminidase, mucin-type O-glycans, extracellular, periplasmatic (GLCNACASE_OGLYCAN3epp)
   Core 2 + H2O => T antigen (core 1) + N-acetyl-D-glucosamine  (periplasm)

9. Beta-galactosidase, mucin-type O-glycans, extracellular, periplasmatic (GALASE_OGLYCAN2epp)
   T antigen (core 1) + H2O => Tn antigen + D-Galactose  (periplasm)

10. N-acetylglucosaminidase, mucin-type O-glycans, extracellular, periplasmatic (GLCNACASE_OGLYCAN4epp)
   GlcNAc-alpha-1,4-Core 1 + H2O => T antigen (core 1) + N-acetyl-D-glucosamine  (periplasm)

11. N-acetylglucosaminidase, mucin-type O-glycans, extracellular, periplasmatic (GLCNACASE_OGLYCAN5epp)
   Core 4 + H2O => N-acetyl-D-glucosamine + Core 3  (periplasm)

12. N-acetylglucosaminidase, mucin-type O-glycans, extracellular, periplasmatic (GLCNACASE_OGLYCAN6epp)
   Core 3 + H2O => Tn antigen + N-acetyl-D-glucosamine  (periplasm)

13. Sialidase, mucin-type O-glycans, extracellular, periplasmatic (SIAASE_OGLYCAN1epp)
   H2O + sialyl-Tn antigen => Tn antigen + N-acetylneuraminate  (periplasm)

14. Sialidase, mucin-type O-glycans, extracellular, periplasmatic (SIAASE_OGLYCAN2epp)
   disialyl-T antigen + H2O => N-acetylneuraminate + sialyl-T antigen  (periplasm)

15. Sialidase, mucin-type O-glycans, extracellular, periplasmatic (SIAASE_OGLYCAN3epp)
   H2O + sialyl-T antigen => T antigen (core 1) + N-acetylneuraminate  (periplasm)